Pathway: Microbial metabolism in diverse environments - Amycolatopsis nalaikhensis (part 2 of 2)
KEGG pathway anw01120
Organism: Amycolatopsis nalaikhensis (Prokaryotes > Bacteria > Actinomycetota > Amycolatopsis)
Derived from the reference map by orthology, which does not show that the pathway is active here.
Only part of this genome's gene assignments is listed here.

## Further reactions
* (S)-Malate <=> Glyoxylate. (S)-Malate + CoA <=> Acetyl-CoA + H2O + Glyoxylate (R00472, EC 2.3.3.9). Catalysed by malate synthase: aceB (QP939_01260), aceB (QP939_02645).
* Pyruvate <=> Phosphoenolpyruvate. ATP + Pyruvate <=> ADP + Phosphoenolpyruvate (R00200, EC 2.7.1.40). Catalysed by pyruvate kinase: pyk (QP939_50105).
* Phosphoenolpyruvate <=> Enolpyruvoyl-2-diphospho-5'-guanosine. Phosphoenolpyruvate + GTP <=> Enolpyruvoyl-2-diphospho-5'-guanosine + Diphosphate (R12646, EC 2.7.7.105). Catalysed by 2-phospho-L-lactate/phosphoenolpyruvate guanylyltransferase: cofC.
* Enolpyruvoyl-2-diphospho-5'-guanosine + 7,8-Didemethyl-8-hydroxy-5-deazariboflavin <=> Dehydro coenzyme F420-0. Enolpyruvoyl-2-diphospho-5'-guanosine + 7,8-Didemethyl-8-hydroxy-5-deazariboflavin <=> GMP + Dehydro coenzyme F420-0 (R12648, EC 2.7.8.28). Catalysed by LPPG:FO 2-phospho-L-lactate transferase: cofD.
* Pyruvate <=> Acetyl-CoA. Pyruvate + CoA + NAD+ <=> Acetyl-CoA + CO2 + NADH + H+ (R00209, EC 1.2.1.104). Catalysed by pyruvate dehydrogenase E1 component: QP939_00880; dihydrolipoyl dehydrogenase: lpdA (QP939_27415), lpdA (QP939_51665).
* 4-Methylcatechol <=> 3-Methyl-cis,cis-hexadienedioate. 4-Methylcatechol + Oxygen <=> 3-Methyl-cis,cis-hexadienedioate (R05299, EC 1.13.11.1). Catalysed by catechol 1,2-dioxygenase: catA.
* L-Glutamate <=> L-Glutamine. 2 L-Glutamate + NADP+ <=> L-Glutamine + 2-Oxoglutarate + NADPH + H+ (R00114, EC 1.4.1.13). Catalysed by glutamate synthase (NADPH) large chain: gltB.
* 2-Oxoglutarate <=> Succinyl-CoA. 2-Oxoglutarate + CoA + NAD+ <=> Succinyl-CoA + CO2 + NADH + H+ (R08549, EC 1.2.1.105). Catalysed by dihydrolipoyl dehydrogenase: lpdA.
* L-Glutamate <=> 4-Aminobutanoate. L-Glutamate <=> 4-Aminobutanoate + CO2 (R00261, EC 4.1.1.15). Catalysed by glutamate decarboxylase: QP939_16455.
* 4-Aminobutanoate <=> Succinate semialdehyde. 4-Aminobutanoate + 2-Oxoglutarate <=> Succinate semialdehyde + L-Glutamate (R01648, EC 2.6.1.19). Catalysed by 4-aminobutyrate aminotransferase / (S)-3-amino-2-methylpropionate transaminase / 5-aminovalerate transaminase: gabT.
* L-Glutamate <=> L-Glutamyl-tRNA(Glu). tRNA(Glu) + L-Glutamate + ATP <=> L-Glutamyl-tRNA(Glu) + Diphosphate + AMP (R05578, EC 6.1.1.17). Catalysed by glutamyl-tRNA synthetase: gltX (QP939_02340).
* 5-Aminolevulinate <=> Porphobilinogen. 2 5-Aminolevulinate <=> Porphobilinogen + 2 H2O (R00036, EC 4.2.1.24). Catalysed by porphobilinogen synthase: hemB (QP939_09995).
* Porphobilinogen <=> Hydroxymethylbilane. 4 Porphobilinogen + H2O <=> Hydroxymethylbilane + 4 Ammonia (R00084, EC 2.5.1.61). Catalysed by hydroxymethylbilane synthase: hemC (QP939_10015).
* Uroporphyrinogen III <=> Precorrin 2. 2 S-Adenosyl-L-methionine + Uroporphyrinogen III <=> 2 S-Adenosyl-L-homocysteine + Precorrin 2 (R03194, EC 2.1.1.107). Catalysed by uroporphyrin-III C-methyltransferase / precorrin-2 dehydrogenase / sirohydrochlorin ferrochelatase: cobA (QP939_38925).
* Precorrin 2 <=> Sirohydrochlorin. Precorrin 2 + NAD+ <=> Sirohydrochlorin + NADH + H+ (R03947, EC 1.3.1.76). Catalysed by uroporphyrin-III C-methyltransferase / precorrin-2 dehydrogenase / sirohydrochlorin ferrochelatase: cobA.
* Isocitrate <=> Glyoxylate. Isocitrate <=> Succinate + Glyoxylate (R00479, EC 4.1.3.1). Catalysed by isocitrate/methylisocitrate lyase: aceA (QP939_02650).
* 3-Phospho-D-glycerate <=> 3-Phosphonooxypyruvate. 3-Phospho-D-glycerate + NAD+ <=> 3-Phosphonooxypyruvate + NADH + H+ (R01513, EC 1.1.1.95). Catalysed by D-3-phosphoglycerate dehydrogenase / 2-oxoglutarate reductase: serA (QP939_02370).
* D-Fructose 6-phosphate <=> D-Erythrose 4-phosphate. D-Fructose 6-phosphate + Orthophosphate <=> Acetyl phosphate + D-Erythrose 4-phosphate + H2O (R00761, EC 4.1.2.22). Catalysed by xylulose-5-phosphate/fructose-6-phosphate phosphoketolase: QP939_36005.
* L-Serine <=> 5,10-Methylenetetrahydromethanopterin. L-Serine + 5,6,7,8-Tetrahydromethanopterin <=> 5,10-Methylenetetrahydromethanopterin + Glycine + H2O (R09099, EC 2.1.2.1). Catalysed by glycine hydroxymethyltransferase: glyA.
* 2-Phospho-D-glycerate <=> 3-Phospho-D-glycerate (R01518, EC 5.4.2.11). Catalysed by 2,3-bisphosphoglycerate-dependent phosphoglycerate mutase: QP939_20695.
* alpha-D-Glucose 6-phosphate <=> beta-D-Fructose 6-phosphate (R02740, EC 5.3.1.9). Catalysed by glucose-6-phosphate isomerase: QP939_48310.
* Toluate <=> cis-1,2-Dihydroxy-4-methylcyclohexa-3,5-diene-1-carboxylate. Toluate + Oxygen + NADPH + H+ <=> cis-1,2-Dihydroxy-4-methylcyclohexa-3,5-diene-1-carboxylate + NADP+ (R05291, EC 1.14.12.-). Catalysed by benzoate/toluate 1,2-dioxygenase subunit alpha: benA; benzoate/toluate 1,2-dioxygenase subunit beta: benB; benzoate/toluate 1,2-dioxygenase reductase component: benC.
* 3,4-Dihydroxybenzoate <=> 3-Carboxy-cis,cis-muconate. 3,4-Dihydroxybenzoate + Oxygen <=> 3-Carboxy-cis,cis-muconate (R01631, EC 1.13.11.3). Catalysed by protocatechuate 3,4-dioxygenase, alpha subunit: pcaG (QP939_01535), pcaG (QP939_21015); protocatechuate 3,4-dioxygenase, beta subunit: pcaH (QP939_01540), pcaH (QP939_21020).
* Formate <=> CO2. Formate + NAD+ <=> H+ + CO2 + NADH (R00519, EC 1.17.1.9). Catalysed by formate dehydrogenase major subunit: fdh (QP939_38410).
* Benzoyl-CoA <=> 2,3-Epoxy-2,3-dihydrobenzoyl-CoA. Benzoyl-CoA + NADPH + H+ + Oxygen <=> 2,3-Epoxy-2,3-dihydrobenzoyl-CoA + NADP+ + H2O (R09555, EC 1.14.13.208). Catalysed by benzoyl-CoA 2,3-epoxidase subunit B: boxB (QP939_17840).
* Benzoate <=> (1R,6S)-1,6-Dihydroxycyclohexa-2,4-diene-1-carboxylate. Benzoate + NADPH + H+ + Oxygen <=> (1R,6S)-1,6-Dihydroxycyclohexa-2,4-diene-1-carboxylate + NADP+ (R05622, EC 1.14.12.10). Catalysed by benzoate/toluate 1,2-dioxygenase subunit alpha: benA; benzoate/toluate 1,2-dioxygenase subunit beta: benB; benzoate/toluate 1,2-dioxygenase reductase component: benC.
* 3-Hydroxybenzaldehyde <=> 3-Hydroxybenzoate. 3-Hydroxybenzaldehyde + NAD+ + H2O <=> 3-Hydroxybenzoate + NADH + H+ (R07667, EC 1.2.1.28). Catalysed by benzaldehyde dehydrogenase (NAD): QP939_33730.
* 4-Hydroxybenzaldehyde <=> 4-Hydroxybenzoate. 4-Hydroxybenzaldehyde + NAD+ + H2O <=> 4-Hydroxybenzoate + NADH + H+ (R01293, EC 1.2.1.28). Catalysed by benzaldehyde dehydrogenase (NAD): QP939_33730.
* Ectoine <=> 5-Hydroxyectoine. Ectoine + 2-Oxoglutarate + Oxygen <=> 5-Hydroxyectoine + Succinate + CO2 (R08050, EC 1.14.11.55). Catalysed by ectoine hydroxylase: thpD (QP939_17920).
* 3-Hydroxypimeloyl-CoA <=> 3-Oxopimeloyl-CoA. 3-Hydroxypimeloyl-CoA + NAD+ <=> 3-Oxopimeloyl-CoA + NADH + H+ (R05305, EC 1.1.1.35). Catalysed by 3-hydroxyacyl-CoA dehydrogenase / enoyl-CoA hydratase / 3-hydroxybutyryl-CoA epimerase: QP939_23170.
* Xanthine <=> Urate. Xanthine + NAD+ + H2O <=> Urate + NADH + H+ (R02103, EC 1.17.1.4). Catalysed by xanthine dehydrogenase YagR molybdenum-binding subunit: QP939_31815; xanthine dehydrogenase YagS FAD-binding subunit: QP939_31820.
* Urate <=> 5-Hydroxyisourate. Urate + Oxygen + H2O <=> 5-Hydroxyisourate + Hydrogen peroxide (R02106, EC 1.7.3.3). Catalysed by urate oxidase: pucL (QP939_01205).
* 5-Hydroxyisourate <=> 5-Hydroxy-2-oxo-4-ureido-2,5-dihydro-1H-imidazole-5-carboxylate. 5-Hydroxyisourate + H2O <=> 5-Hydroxy-2-oxo-4-ureido-2,5-dihydro-1H-imidazole-5-carboxylate (R06601, EC 3.5.2.17). Catalysed by 5-hydroxyisourate hydrolase: uraH (QP939_01200).
* (S)-Allantoin <=> Allantoate. (S)-Allantoin + H2O <=> Allantoate (R02425, EC 3.5.2.5). Catalysed by allantoinase: allB (QP939_01185).
* Allantoate <=> (S)-Ureidoglycolate + Urea. Allantoate + H2O <=> (S)-Ureidoglycolate + Urea (R02422, EC 3.5.3.4). Catalysed by allantoicase: alc (QP939_01180).
* 1,3,7-Trimethyluric acid <=> 3,6,8-Trimethylallantoin. 1,3,7-Trimethyluric acid + Oxygen + 2 H2O <=> 3,6,8-Trimethylallantoin + CO2 + Hydrogen peroxide (R07981, EC 1.7.3.3). Catalysed by urate oxidase: pucL.
* Acrylic acid <=> Acrylamide. Acrylic acid + Ammonia <=> Acrylamide + H2O (R05551, EC 3.5.1.4). Catalysed by amidase: QP939_34945.
* Thiosulfate <=> Sulfite. Thiosulfate + Cyanide ion <=> Sulfite + Thiocyanate (R01931, EC 2.8.1.1). Catalysed by thiosulfate/3-mercaptopyruvate sulfurtransferase: QP939_15640.
* O-Phospho-L-serine <=> L-Serine. O-Phospho-L-serine + H2O <=> L-Serine + Orthophosphate (R00582, EC 3.1.3.3). Catalysed by phosphoserine phosphatase: serB (QP939_24005).
* D-Fructose 1-phosphate <=> Glycerone phosphate. D-Fructose 1-phosphate <=> Glycerone phosphate + D-Glyceraldehyde (R02568, EC 4.1.2.13). Catalysed by fructose-bisphosphate aldolase, class II: fbaA; fructose-bisphosphate aldolase, class I: QP939_33980.
* Butanoyl-CoA <=> Crotonoyl-CoA. Butanoyl-CoA + NADP+ <=> Crotonoyl-CoA + NADPH + H+ (R09738, EC 1.3.1.86). Catalysed by crotonyl-CoA reductase: ccrA (QP939_03030).
* myo-Inositol <=> 2,4,6/3,5-Pentahydroxycyclohexanone. myo-Inositol + NAD+ <=> 2,4,6/3,5-Pentahydroxycyclohexanone + NADH + H+ (R01183, EC 1.1.1.18). Catalysed by myo-inositol 2-dehydrogenase / D-chiro-inositol 1-dehydrogenase: QP939_01380.
* 2-Deoxy-5-keto-D-gluconic acid <=> 2-Deoxy-5-keto-D-gluconic acid 6-phosphate. 2-Deoxy-5-keto-D-gluconic acid + ATP <=> 2-Deoxy-5-keto-D-gluconic acid 6-phosphate + ADP (R05661, EC 2.7.1.92). Catalysed by 5-dehydro-2-deoxygluconokinase: iolC (QP939_01410).
* 4-Methoxybenzoate <=> 4-Hydroxybenzoate. 4-Methoxybenzoate + Reduced acceptor + Oxygen <=> 4-Hydroxybenzoate + Formaldehyde + Acceptor + H2O (R01306, EC 1.14.99.15). Catalysed by 4-methoxybenzoate monooxygenase (O-demethylating): QP939_31980.
* Cholesterol <=> Cholest-4-en-3-one. Cholesterol + Oxygen <=> Cholest-4-en-3-one + Hydrogen peroxide (R01459, EC 1.1.3.6). Catalysed by cholesterol oxidase: QP939_08735.
* L-Homoserine <=> O-Phospho-L-homoserine. ATP + L-Homoserine <=> ADP + O-Phospho-L-homoserine (R01771, EC 2.7.1.39). Catalysed by homoserine kinase: thrB (QP939_23630).
* L-Threonine <=> Glycine. L-Threonine <=> Glycine + Acetaldehyde (R00751, EC 4.1.2.48). Catalysed by threonine aldolase: QP939_15235.
* Androstenedione <=> Androsta-1,4-diene-3,17-dione. Androstenedione + Acceptor <=> Androsta-1,4-diene-3,17-dione + Reduced acceptor (R09884, EC 1.3.99.4). Catalysed by 3-oxosteroid 1-dehydrogenase: kstD (QP939_05615), kstD (QP939_49840).
* Pectate <=> 4-(4-Deoxy-alpha-D-gluc-4-enuronosyl)-D-galacturonate. Pectate <=> 4-(4-Deoxy-alpha-D-gluc-4-enuronosyl)-D-galacturonate + Pectate (R02361, EC 4.2.2.2). Catalysed by pectate lyase: QP939_41545.
* L-Rhamnose <=> L-Rhamnulose (R02437, EC 5.3.1.14). Catalysed by L-rhamnose isomerase / sugar isomerase: rhaI (QP939_40915).
* N-Succinyl-LL-2,6-diaminoheptanedioate <=> LL-2,6-Diaminoheptanedioate. N-Succinyl-LL-2,6-diaminoheptanedioate + H2O <=> Succinate + LL-2,6-Diaminoheptanedioate (R02734, EC 3.5.1.18). Catalysed by succinyl-diaminopimelate desuccinylase: dapE (QP939_07380).
* LL-2,6-Diaminoheptanedioate <=> meso-2,6-Diaminoheptanedioate (R02735, EC 5.1.1.7). Catalysed by diaminopimelate epimerase: dapF (QP939_50545).
* meso-2,6-Diaminoheptanedioate <=> L-Lysine. meso-2,6-Diaminoheptanedioate <=> L-Lysine + CO2 (R00451, EC 4.1.1.20). Catalysed by diaminopimelate decarboxylase: QP939_37695.
* D-Fructose <=> D-Fructose 1-phosphate. Protein N(pi)-phospho-L-histidine + D-Fructose <=> Protein histidine + D-Fructose 1-phosphate (R03232, EC 2.7.1.202). Catalysed by fructose PTS system EIIA component: QP939_41240.
* 2-Carboxy-2,5-dihydro-5-oxofuran-2-acetate <=> 3-Carboxy-cis,cis-muconate (R03307, EC 5.5.1.2). Catalysed by 3-carboxy-cis,cis-muconate cycloisomerase: pcaB (QP939_21010).
* 2-Carboxy-2,5-dihydro-5-oxofuran-2-acetate <=> 2-Oxo-2,3-dihydrofuran-5-acetate. 2-Carboxy-2,5-dihydro-5-oxofuran-2-acetate <=> 2-Oxo-2,3-dihydrofuran-5-acetate + CO2 (R03470, EC 4.1.1.44). Catalysed by 4-carboxymuconolactone decarboxylase: QP939_05925.
* D-Allose 6-phosphate <=> D-Allulose 6-phosphate (R09030, EC 5.3.1.6). Catalysed by ribose 5-phosphate isomerase B: QP939_28135.
* (2E)-5-Methylhexa-2,4-dienoyl-CoA <=> 3-Hydroxy-5-methylhex-4-enoyl-CoA. (2E)-5-Methylhexa-2,4-dienoyl-CoA + H2O <=> 3-Hydroxy-5-methylhex-4-enoyl-CoA (R08093, EC 4.2.1.17). Catalysed by 3-hydroxyacyl-CoA dehydrogenase / enoyl-CoA hydratase / 3-hydroxybutyryl-CoA epimerase: QP939_23170.
* 3-Hydroxy-5-methylhex-4-enoyl-CoA <=> 5-Methyl-3-oxo-4-hexenoyl-CoA. 3-Hydroxy-5-methylhex-4-enoyl-CoA + NAD+ <=> 5-Methyl-3-oxo-4-hexenoyl-CoA + NADH + H+ (R08094, EC 1.1.1.35). Catalysed by 3-hydroxyacyl-CoA dehydrogenase / enoyl-CoA hydratase / 3-hydroxybutyryl-CoA epimerase: QP939_23170.
* 4-Hydroxyphenylglyoxylate <=> 4-Hydroxybenzaldehyde. 4-Hydroxyphenylglyoxylate <=> 4-Hydroxybenzaldehyde + CO2 (R02672, EC 4.1.1.7). Catalysed by benzoylformate decarboxylase: mdlC (QP939_33735).
* O-Phospho-L-serine <=> 3-Phosphonooxypyruvate. O-Phospho-L-serine + 2-Oxoglutarate <=> 3-Phosphonooxypyruvate + L-Glutamate (R04173, EC 2.6.1.52). Catalysed by phosphoserine aminotransferase: serC (QP939_18640).
* 2,3,4,5-Tetrahydrodipicolinate <=> (2S,4S)-4-Hydroxy-2,3,4,5-tetrahydrodipicolinate. 2,3,4,5-Tetrahydrodipicolinate + NAD+ + H2O <=> (2S,4S)-4-Hydroxy-2,3,4,5-tetrahydrodipicolinate + NADH + H+ (R04198, EC 1.17.1.8). Catalysed by 4-hydroxy-tetrahydrodipicolinate reductase: dapB (QP939_30995).
* 2,3,4,5-Tetrahydrodipicolinate <=> (2S,4S)-4-Hydroxy-2,3,4,5-tetrahydrodipicolinate. 2,3,4,5-Tetrahydrodipicolinate + NADP+ + H2O <=> (2S,4S)-4-Hydroxy-2,3,4,5-tetrahydrodipicolinate + NADPH + H+ (R04199, EC 1.17.1.8). Catalysed by 4-hydroxy-tetrahydrodipicolinate reductase: dapB.
* Protoanemonin <=> cis-Acetylacrylate. Protoanemonin + H2O <=> cis-Acetylacrylate (R05510, EC 3.1.1.45). Catalysed by carboxymethylenebutenolidase: QP939_14705, QP939_27080.
* 2,3,4,5-Tetrahydrodipicolinate <=> N-Succinyl-2-L-amino-6-oxoheptanedioate. Succinyl-CoA + 2,3,4,5-Tetrahydrodipicolinate + H2O <=> CoA + N-Succinyl-2-L-amino-6-oxoheptanedioate (R04365, EC 2.3.1.117). Catalysed by 2,3,4,5-tetrahydropyridine-2,6-dicarboxylate N-succinyltransferase: dapD (QP939_07390).
* N-Succinyl-LL-2,6-diaminoheptanedioate <=> N-Succinyl-2-L-amino-6-oxoheptanedioate. N-Succinyl-LL-2,6-diaminoheptanedioate + 2-Oxoglutarate <=> N-Succinyl-2-L-amino-6-oxoheptanedioate + L-Glutamate (R04475, EC 2.6.1.17). Catalysed by N-succinyldiaminopimelate aminotransferase: QP939_10340.
* 4-Carboxy-4-hydroxy-2-oxoadipate <=> (1E,3E)-4-Hydroxybuta-1,3-diene-1,2,4-tricarboxylate. 4-Carboxy-4-hydroxy-2-oxoadipate <=> (1E)-4-Oxobut-1-ene-1,2,4-tricarboxylate + H2O (R04478, EC 4.2.1.83). Catalysed by 4-oxalmesaconate hydratase: QP939_44720.
* cis-4-Carboxymethylenebut-2-en-4-olide <=> 2-Maleylacetate. cis-4-Carboxymethylenebut-2-en-4-olide + H2O <=> 2-Maleylacetate (R03893, EC 3.1.1.45). Catalysed by carboxymethylenebutenolidase: QP939_14705, QP939_27080.
* Ethanol <=> Acetaldehyde. Ethanol + 2 Ferricytochrome c <=> 2 Ferrocytochrome c + Acetaldehyde + 2 H+ (R05198, EC 1.1.2.8). Catalysed by alcohol dehydrogenase (cytochrome c): QP939_04975.
* 2-Chloroethanol <=> Chloroacetaldehyde. 2-Chloroethanol + 2 Ferricytochrome c <=> Chloroacetaldehyde + 2 Ferrocytochrome c + 2 H+ (R05285, EC 1.1.2.8). Catalysed by alcohol dehydrogenase (cytochrome c): QP939_04975.
* Chloroacetaldehyde <=> Chloroacetic acid. Chloroacetaldehyde + NAD+ + H2O <=> Chloroacetic acid + NADH + H+ (R05286, EC 1.2.1.3). Catalysed by aldehyde dehydrogenase (NAD+): QP939_08155.
* Chloroacetic acid <=> Glycolate. Chloroacetic acid + H2O <=> Glycolate + Hydrochloric acid (R05287, EC 3.8.1.2). Catalysed by 2-haloacid dehalogenase: QP939_36220, QP939_40490.
* trans-3-Chloroallyl aldehyde <=> trans-3-Chloroacrylic acid. trans-3-Chloroallyl aldehyde + H2O <=> trans-3-Chloroacrylic acid + 2 H+ (R05237, EC 1.2.1.3). Catalysed by aldehyde dehydrogenase (NAD+): QP939_08155.
* cis-3-Chloroallyl aldehyde <=> cis-3-Chloroacrylic acid. cis-3-Chloroallyl aldehyde + H2O <=> cis-3-Chloroacrylic acid + 2 H+ (R05238, EC 1.2.1.3). Catalysed by aldehyde dehydrogenase (NAD+): QP939_08155.
* 4-Chlorocatechol <=> 3-Chloro-cis,cis-muconate. 4-Chlorocatechol + Oxygen <=> 3-Chloro-cis,cis-muconate (R04258, EC 1.13.11.1). Catalysed by catechol 1,2-dioxygenase: catA.
* cis-2-Chloro-4-carboxymethylenebut-2-en-1,4-olide <=> 2-Chloromaleylacetate. cis-2-Chloro-4-carboxymethylenebut-2-en-1,4-olide + H2O <=> 2-Chloromaleylacetate (R05511, EC 3.1.1.45). Catalysed by carboxymethylenebutenolidase: QP939_14705, QP939_27080.
* trans-4-Carboxymethylenebut-2-en-4-olide <=> 2-Maleylacetate. trans-4-Carboxymethylenebut-2-en-4-olide + H2O <=> 2-Maleylacetate (R06838, EC 3.1.1.45). Catalysed by carboxymethylenebutenolidase: QP939_14705, QP939_27080.
* 2,5-Dichloro-carboxymethylenebut-2-en-4-olide <=> 2,5-Dichloro-4-oxohex-2-enedioate. 2,5-Dichloro-carboxymethylenebut-2-en-4-olide + H2O <=> 2,5-Dichloro-4-oxohex-2-enedioate (R06835, EC 3.1.1.45). Catalysed by carboxymethylenebutenolidase: QP939_14705, QP939_27080.
* 2-Phenylacetamide <=> Phenylacetic acid. 2-Phenylacetamide + H2O <=> Phenylacetic acid + Ammonia (R02540, EC 3.5.1.4). Catalysed by amidase: QP939_34945.
* Phenylacetonitrile <=> Phenylacetic acid. Phenylacetonitrile + 2 H2O <=> Phenylacetic acid + Ammonia (R07855, EC 3.5.5.1). Catalysed by nitrilase: QP939_36905.
* alpha-Oxo-benzeneacetic acid <=> Benzaldehyde. alpha-Oxo-benzeneacetic acid <=> Benzaldehyde + CO2 (R01764, EC 4.1.1.7). Catalysed by benzoylformate decarboxylase: mdlC.
* Thiobenzamide <=> Thiobenzamide S-oxide. Thiobenzamide + Oxygen + NADPH + H+ <=> Thiobenzamide S-oxide + NADP+ + H2O (R07836, EC 1.14.13.-). Catalysed by monooxygenase: QP939_41285.
* Thiobenzamide S-oxide <=> Thiobenzamide S,S-dioxide. Thiobenzamide S-oxide + NADPH + H+ + Oxygen <=> Thiobenzamide S,S-dioxide + NADP+ + H2O (R07837, EC 1.14.13.-). Catalysed by monooxygenase: QP939_41285.
* Benzonitrile <=> Benzoate. Benzonitrile + 2 H2O <=> Benzoate + Ammonia (R05591, EC 3.5.5.1). Catalysed by nitrilase: QP939_36905.
* Benzamide <=> Benzoate. Benzamide + H2O <=> Benzoate + Ammonia (R05590, EC 3.5.1.4). Catalysed by amidase: QP939_34945.
* 2-Fluorobenzoate <=> 2-Fluorocyclohexadiene-cis,cis-1,2-diol-1-carboxylate. 2-Fluorobenzoate + NADH + H+ + Oxygen <=> 2-Fluorocyclohexadiene-cis,cis-1,2-diol-1-carboxylate + NAD+ (R08100, EC 1.14.12.10). Catalysed by benzoate/toluate 1,2-dioxygenase subunit alpha: benA; benzoate/toluate 1,2-dioxygenase subunit beta: benB; benzoate/toluate 1,2-dioxygenase reductase component: benC.
* 2-Fluorobenzoate <=> 6-Fluorocyclohexadiene-cis,cis-1,2-diol-1-carboxylate. 2-Fluorobenzoate + NADH + H+ + Oxygen <=> 6-Fluorocyclohexadiene-cis,cis-1,2-diol-1-carboxylate + NAD+ (R08101, EC 1.14.12.10). Catalysed by benzoate/toluate 1,2-dioxygenase subunit alpha: benA; benzoate/toluate 1,2-dioxygenase subunit beta: benB; benzoate/toluate 1,2-dioxygenase reductase component: benC.
* 3-Fluorocatechol <=> 2-Fluoro-cis,cis-muconate. 3-Fluorocatechol + Oxygen <=> 2-Fluoro-cis,cis-muconate (R08114, EC 1.13.11.1). Catalysed by catechol 1,2-dioxygenase: catA.
* 5-Fluoromuconolactone <=> 2-Maleylacetate. 5-Fluoromuconolactone + H2O <=> 2-Maleylacetate + Hydrofluoric acid (R08120, EC 3.1.1.45). Catalysed by carboxymethylenebutenolidase: QP939_14705, QP939_27080.
* 4-Fluorocatechol <=> 3-Fluoro-cis,cis-muconate. 4-Fluorocatechol + Oxygen <=> 3-Fluoro-cis,cis-muconate (R08115, EC 1.13.11.1). Catalysed by catechol 1,2-dioxygenase: catA.
* 4-Fluoromuconolactone <=> 2-Maleylacetate. 4-Fluoromuconolactone + H2O <=> 2-Maleylacetate + Hydrofluoric acid (R08121, EC 3.1.1.45). Catalysed by carboxymethylenebutenolidase: QP939_14705, QP939_27080.
* 3-Fluorobenzoate <=> 3-Fluorocyclohexadiene-cis,cis-1,2-diol-1-carboxylate. 3-Fluorobenzoate + NADH + Oxygen + H+ <=> 3-Fluorocyclohexadiene-cis,cis-1,2-diol-1-carboxylate + NAD+ (R08108, EC 1.14.12.10). Catalysed by benzoate/toluate 1,2-dioxygenase subunit alpha: benA; benzoate/toluate 1,2-dioxygenase subunit beta: benB; benzoate/toluate 1,2-dioxygenase reductase component: benC.
* 3-Fluorobenzoate <=> 5-Fluorocyclohexadiene-cis,cis-1,2-diol-1-carboxylate. 3-Fluorobenzoate + NADH + H+ + Oxygen <=> 5-Fluorocyclohexadiene-cis,cis-1,2-diol-1-carboxylate + NAD+ (R08109, EC 1.14.12.10). Catalysed by benzoate/toluate 1,2-dioxygenase subunit alpha: benA; benzoate/toluate 1,2-dioxygenase subunit beta: benB; benzoate/toluate 1,2-dioxygenase reductase component: benC.
* 4-Fluorobenzoate <=> 4-Fluorocyclohexadiene-cis,cis-1,2-diol-1-carboxylate. 4-Fluorobenzoate + NADH + H+ + Oxygen <=> 4-Fluorocyclohexadiene-cis,cis-1,2-diol-1-carboxylate + NAD+ (R08110, EC 1.14.12.10). Catalysed by benzoate/toluate 1,2-dioxygenase subunit alpha: benA; benzoate/toluate 1,2-dioxygenase subunit beta: benB; benzoate/toluate 1,2-dioxygenase reductase component: benC.
* Tetrachlorocatechol <=> Tetrachloro-cis,cis-muconate. Tetrachlorocatechol + Oxygen <=> Tetrachloro-cis,cis-muconate (R09134, EC 1.13.11.1). Catalysed by catechol 1,2-dioxygenase: catA.
* 2,3,5-Trichlorodienelactone <=> 2,3,5-Trichloromaleylacetate. 2,3,5-Trichlorodienelactone + H2O <=> 2,3,5-Trichloromaleylacetate (R09136, EC 3.1.1.45). Catalysed by carboxymethylenebutenolidase: QP939_14705, QP939_27080.
* 3-Chloro-2-methyldienelactone <=> 3-Chloro-2-methylmaleylacetate. 3-Chloro-2-methyldienelactone + H2O <=> 3-Chloro-2-methylmaleylacetate (R09220, EC 3.1.1.45). Catalysed by carboxymethylenebutenolidase: QP939_14705, QP939_27080.
* 2-Chloro-5-methyl-cis-dienelactone <=> 2-Chloro-5-methylmaleylacetate. 2-Chloro-5-methyl-cis-dienelactone + H2O <=> 2-Chloro-5-methylmaleylacetate (R09222, EC 3.1.1.45). Catalysed by carboxymethylenebutenolidase: QP939_14705, QP939_27080.
* 1D-chiro-Inositol <=> 1-Keto-D-chiro-inositol. 1D-chiro-Inositol + NAD+ <=> 1-Keto-D-chiro-inositol + NADH + H+ (R09951, EC 1.1.1.369). Catalysed by myo-inositol 2-dehydrogenase / D-chiro-inositol 1-dehydrogenase: QP939_01380.
* o-Methoxyphenol <=> Catechol. o-Methoxyphenol + [Reduced NADPH---hemoprotein reductase] + Oxygen <=> Catechol + [Oxidized NADPH---hemoprotein reductase] + Formaldehyde + H2O (R12301, EC 1.14.14.-). Catalysed by aromatic O-demethylase, reductase subunit: QP939_46670.
* 17-Hydroxy-3-oxo-4-pregnene-20-carboxyl-CoA <=> Androstenedione. 17-Hydroxy-3-oxo-4-pregnene-20-carboxyl-CoA <=> Androstenedione + Propanoyl-CoA (R13474, EC 4.1.3.-). Catalysed by 17-hydroxy-3-oxo-4-pregnene-20-carboxyl-CoA lyase: QP939_49875.
* 4-Nitrobenzoate <=> 4-Hydroxylaminobenzoate. 4-Nitrobenzoate + 2 NADPH + 2 H+ <=> 4-Hydroxylaminobenzoate + 2 NADP+ + H2O (R13557, EC 1.7.1.-). Catalysed by 4-nitrobenzoate reductase: QP939_44435.

## Other genes on the map
* QP939_50055: CaiB/BaiF CoA-transferase family protein [K01796; EC 5.1.99.4]

## Modules complete in this genome
* Ectoine biosynthesis, aspartate => ectoine (M00033)
* Formaldehyde assimilation, ribulose monophosphate pathway (M00345)
* Pentose phosphate pathway, oxidative phase, glucose-6P => ribulose-5P (M00006)
* Pentose phosphate pathway, non-oxidative phase, fructose-6P => ribose-5P (M00007)
* Entner-Doudoroff pathway, glucose-6P => glyceraldehyde-3P + pyruvate (M00008)
* Assimilatory sulfate reduction, sulfate => H2S (M00176)
* Trans-cinnamate degradation, trans-cinnamate => acetyl-CoA (M00545)
* Dissimilatory nitrate reduction, nitrate => ammonia (M00530)
* Catechol ortho-cleavage, catechol => 3-oxoadipate (M00568)
